One subsystem of P3_G8 (Mvgnu/glyclact), a genome-scale metabolic model of an organism or community that the file does not name: 24 reactions and 32 genes.
The model file names no subsystems; reactions are grouped by the subsystem or pathway that their identifiers have in BiGG, VMH, KEGG or MetaCyc, so a group may be only a fragment of its pathway.

1. 3-hydroxyisobutyryl-CoA hydrolase, EC 3.1.2.4
   (S)-3-Hydroxyisobutyryl-CoA + H2O -> 3-Hydroxy-2-methylpropanoate + Coenzyme A + H+  (cytosol)
   Genes: MAJGOJGM_05264

2. Acyl CoA dehydrogenase  isobutyryl CoA, EC 1.3.99.2
   2 Isobutyryl-CoA + O2 -> 2 2-Methylprop-2-enoyl-CoA + 2 H2O  (cytosol)
   Genes: MAJGOJGM_00004 or MAJGOJGM_00634 or MAJGOJGM_06444

3. Dihydroxy-acid dehydratase (2,3-dihydroxy-3-methylbutanoate), EC 4.2.1.9
   (R)-2,3-Dihydroxy-3-methylbutanoate -> 3-Methyl-2-oxobutanoate + H2O  (cytosol)
   Genes: MAJGOJGM_00120 or MAJGOJGM_05057

4. 2-isopropylmalate synthase, EC 2.3.3.13
   3-Methyl-2-oxobutanoate + Acetyl-CoA + H2O -> 3-Carboxy-3-hydroxy-4-methylpentanoate + Coenzyme A + H+  (cytosol)
   Genes: MAJGOJGM_00601 or MAJGOJGM_01613

5. 2-isopropylmalate hydratase, EC 4.2.1.33
   2-Isopropylmaleate + H2O <-> 3-Carboxy-3-hydroxy-4-methylpentanoate  (cytosol)
   Genes: MAJGOJGM_05072 and MAJGOJGM_05073

6. Valine dehydrogenase, EC 1.4.1.23, 1.4.1.9
   H2O + Nicotinamide adenine dinucleotide + L-Valine <-> 3-Methyl-2-oxobutanoate + H+ + Nicotinamide adenine dinucleotide - reduced + Ammonium  (cytosol)
   Genes: MAJGOJGM_05189

7. Valine transaminase, EC 2.6.1.42, 2.6.1.6
   2-Oxoglutarate + L-Valine <-> 3-Methyl-2-oxobutanoate + L-Glutamate  (cytosol)
   Genes: MAJGOJGM_01245 or MAJGOJGM_06947

8. Valine-pyruvate aminotransferase, EC 2.6.1.66
   3-Methyl-2-oxobutanoate + L-Alanine <-> Pyruvate + L-Valine  (cytosol)
   Genes: MAJGOJGM_00650 or MAJGOJGM_01798

9. 2-aceto-2-hydroxybutanoate synthase, EC 2.2.1.6
   2-Oxobutanoate + H+ + Pyruvate -> (S)-2-Aceto-2-hydroxybutanoate + CO2  (cytosol)
   Genes: MAJGOJGM_00801 or MAJGOJGM_04906 or MAJGOJGM_05059 or MAJGOJGM_05060

10. Ketol-acid reductoisomerase (2-Acetolactate), EC 1.1.1.86
   (S)-2-Aceto-2-hydroxybutanoate + H+ + Nicotinamide adenine dinucleotide phosphate - reduced <-> (R)-2,3-Dihydroxy-3-methylpentanoate + Nicotinamide adenine dinucleotide phosphate  (cytosol)
   Genes: MAJGOJGM_05061

11. Dihydroxy-acid dehydratase (2,3-dihydroxy-3-methylpentanoate), EC 4.2.1.9
   (R)-2,3-Dihydroxy-3-methylpentanoate -> (S)-3-Methyl-2-oxopentanoate + H2O  (cytosol)
   Genes: MAJGOJGM_00120 or MAJGOJGM_05057

12. Isoleucine transaminase, EC 2.6.1.42
   2-Oxoglutarate + L-Isoleucine <-> (S)-3-Methyl-2-oxopentanoate + L-Glutamate  (cytosol)
   Genes: MAJGOJGM_01245

13. Leucine transaminase, EC 2.6.1.42, 2.6.1.6, 2.6.1.67
   2-Oxoglutarate + L-Leucine <-> 4-Methyl-2-oxopentanoate + L-Glutamate  (cytosol)
   Genes: MAJGOJGM_01245

14. L leucine dehydrogenase, EC 1.4.1.9
   H2O + L-Leucine + Nicotinamide adenine dinucleotide <-> 4-Methyl-2-oxopentanoate + H+ + Nicotinamide adenine dinucleotide - reduced + Ammonium  (cytosol)
   Genes: MAJGOJGM_05189

15. Acetolactate synthase, EC 2.2.1.6
   H+ + 2 Pyruvate -> (S)-2-Acetolactate + CO2  (cytosol)
   Genes: MAJGOJGM_00801 or MAJGOJGM_04906 or MAJGOJGM_05537 or (MAJGOJGM_05059 and MAJGOJGM_05060)

16. Ketol-acid reductoisomerase (2,3-dihydroxy-3-methylbutanoate), EC 1.1.1.383, 1.1.1.86
   (R)-2,3-Dihydroxy-3-methylbutanoate + Nicotinamide adenine dinucleotide phosphate <-> (S)-2-Acetolactate + H+ + Nicotinamide adenine dinucleotide phosphate - reduced  (cytosol)
   Genes: MAJGOJGM_05061

17. IBHH
   2 methylbutyraldehyde + Nicotinamide adenine dinucleotide - reduced <-> H+ + Isobutanol + Nicotinamide adenine dinucleotide  (cytosol)
   Genes: MAJGOJGM_01426

18. 3-isopropylmalate dehydrogenase, EC 1.1.1.85
   3-Carboxy-2-hydroxy-4-methylpentanoate + Nicotinamide adenine dinucleotide -> 3-Carboxy-4-methyl-2-oxopentanoate + H+ + Nicotinamide adenine dinucleotide - reduced  (cytosol)
   Genes: MAJGOJGM_03700 or MAJGOJGM_05063

19. 2-Oxo-4-methyl-3-carboxypentanoate decarboxylation, EC 1.1.1.85
   3-Carboxy-4-methyl-2-oxopentanoate + H+ -> 4-Methyl-2-oxopentanoate + CO2  (cytosol)
   Genes: MAJGOJGM_03700 (can also be spontaneous)

20. 3-isopropylmalate dehydratase, EC 4.2.1.33
   3-Carboxy-2-hydroxy-4-methylpentanoate <-> 2-Isopropylmaleate + H2O  (cytosol)
   Genes: MAJGOJGM_05072 and MAJGOJGM_05073

21. Isovaleryl CoA synthetase
   3-Methylbutanoic acid + ATP + Coenzyme A -> AMP + Isovaleryl-CoA + Diphosphate  (cytosol)
   Genes: MAJGOJGM_02275

22. MB2CFO
   Flavin adenine dinucleotide oxidized + 2-methylbutanoyl-CoA -> Trans-2-Methylbut-2-enoyl-CoA + Flavin adenine dinucleotide reduced + 4 H+  (cytosol)
   Genes: MAJGOJGM_00053

23. Methylmalonate semialdehyde dehydrogenase, EC 1.2.1.27
   2-Methyl-3-oxopropanoate + Coenzyme A + Nicotinamide adenine dinucleotide -> CO2 + Nicotinamide adenine dinucleotide - reduced + Propanoyl-CoA  (cytosol)
   Genes: MAJGOJGM_05266

24. L-threonine deaminase, EC 4.3.1.19
   L-Threonine -> 2-Oxobutanoate + Ammonium  (cytosol)
   Genes: MAJGOJGM_01017 or MAJGOJGM_01159 or MAJGOJGM_01894 or MAJGOJGM_03377 or MAJGOJGM_05454

Genes: MAJGOJGM_05264, MAJGOJGM_00801, MAJGOJGM_04906, MAJGOJGM_05059, MAJGOJGM_05060, MAJGOJGM_05537, MAJGOJGM_00004, MAJGOJGM_00634, MAJGOJGM_06444, MAJGOJGM_00120, MAJGOJGM_05057, MAJGOJGM_01426, MAJGOJGM_01245, MAJGOJGM_03700, MAJGOJGM_05063, MAJGOJGM_05072, MAJGOJGM_05073, MAJGOJGM_00601, MAJGOJGM_01613, MAJGOJGM_02275, MAJGOJGM_05061, MAJGOJGM_05189, MAJGOJGM_00053, MAJGOJGM_05266, MAJGOJGM_01017, MAJGOJGM_01159, MAJGOJGM_01894, MAJGOJGM_03377, MAJGOJGM_05454, MAJGOJGM_06947, MAJGOJGM_00650, MAJGOJGM_01798

Subsystem: Valine, leucine, and isoleucine metabolism